A KEGG organism pathway
Organism: Sphingobacterium daejeonense (Prokaryotes > Bacteria > Bacteroidota > Sphingobacterium)
Genes are placed on KEGG's reference pathway by orthology. The organism may not use every step.

Reaction sequence 1 (genes listed for only part of it):
1. Sulfate => Adenylyl sulfate. ATP + Sulfate <=> Diphosphate + Adenylyl sulfate (R00529, EC 2.7.7.4). Catalysed by sulfate adenylyltransferase subunit 1: cysNC (NCTC13534_03105), cysN (NCTC13534_03106); sulfate adenylyltransferase subunit 2: cysD (NCTC13534_03107).
2. Adenylyl sulfate => 3'-Phosphoadenylyl sulfate. Reaction R00509. No gene is listed for this step.
3. 3'-Phosphoadenylyl sulfate => Sulfite. Thioredoxin + 3'-Phosphoadenylyl sulfate <=> Thioredoxin disulfide + Sulfite + Adenosine 3',5'-bisphosphate (R02021, EC 1.8.4.8). Catalysed by phosphoadenosine phosphosulfate reductase: cysH (NCTC13534_03108).
4. Sulfite => Hydrogen sulfide. Hydrogen sulfide + 6 Oxidized ferredoxin + 3 H2O <=> Sulfite + 6 Reduced ferredoxin + 6 H+ (R00859, EC 1.8.7.1). Catalysed by sulfite reductase (ferredoxin): sir_1 (NCTC13534_03111).

Further reactions:
- Thiosulfate => Tetrathionate. 2 Thiosulfate + 2 Ferricytochrome c <=> Tetrathionate + 2 Ferrocytochrome c (R00029, EC 1.8.2.2). Catalysed by thiosulfate dehydrogenase: fixP (NCTC13534_04941).

The pathway described above: Sulfur cycle - Sphingobacterium daejeonense
KEGG pathway sdj01320
Class: Pathway map

Sulfur is one of the six most common chemical elements CHNOPS that constitute living organisms. This map shows a biogeochemical cycle of sulfur compounds and how different microorganisms are responsible for chemical transformations under different environments including atmospheric, hydrospheric and lithospheric environments. Details of chemical reactions and responsible enzymes are shown in map00920 for Sulfur metabolism. Here chemical transformations are represented by KEGG modules, including sulfur reduction from elemental sulfur to hydrogen sulfide by sulfur-reducing bacteria and archaea, sulfide oxidation from hydrogen sulfide to elemental sulfur by sulfur-oxidizing phototrophs, sulfur oxidataion from thiosulfate to sulfate by sulfur-oxidizing chemotrophs, dissimilatory sulfate reduction by sulfate-reducing bacteria and archaea, and assimilatory sulfate reduction by both prokaryotes and eukaryotes excluding animals.
